One subsystem of Model Exported from COBRA Toolbox (emilpaulitz/PCM), a genome-scale metabolic model of an organism or community that the file does not name: 6 reactions and 3 genes.

1. alpha-D-Glucose 6-phosphate ketol-isomerase, EC 5.3.1.9
   alpha-D-Glucose 6-phosphate <=> D-Fructose 6-phosphate  (chloroplast)
   Genes: ATKyr_1_4G31930

2. UDP-glucose:D-fructose-6-phosphate 2-alpha-D-glucosyltransferase, EC 2.4.1.14
   UDP-Glucose + D-Fructose 6-phosphate => Uridine diphosphate + H+, proton + Sucrose 6'-phosphate  (chloroplast)
   Note: Evidence and GPR from Uniprot or BRENDA

3. alpha-D-glucose 1,6-phosphomutase, EC 5.4.2.2
   2 H+, proton + Glucose 1-phosphate <=> D-Glucose 6-phosphate  (chloroplast)
   Genes: ATKyr_1_5G50740

4. UDPG pyrophosphorylase, EC 2.7.7.9
   Uridine triphosphate + H+, proton + Glucose 1-phosphate <=> Diphosphate, Pyrophosphate + UDP-Glucose  (chloroplast)
   Genes: ATKyr_1_3G51160

5. sucrose-6F-phosphate phosphohydrolase, EC 3.1.3.24
   H2O, water + Sucrose 6'-phosphate => Orthophosphate + 2 H+, proton + Sucrose  (chloroplast)
   Note: Evidence and GPR from Uniprot or BRENDA

6. Phosphoglucomutase, EC 5.4.2.2
   beta-D-glucose 6-phosphate <=> Glucose 1-phosphate  (chloroplast)
   Genes: ATKyr_1_5G50740

Subsystem: MetaCyc:sucrose biosynthesis II